AGORA2 Clostridiaceae nov ERR2221328, a genome-scale metabolic model of Clostridiaceae nov ERR2221328: subsystems with one or two reactions

1. 5 carboxy 2 oxohept 3 enedioate decarboxylation, EC 4.1.1.68
   5-Carboxy-2-oxohept-3-enedioate + H+ => 2-Hydroxyhepta-2-4-dienedioate + CO2  (cytosol)
   Genes: ERR2221328.contigs.RAST.CDS.1531
2. Tyrosine Transaminase, EC 2.6.1.1, 2.6.1.5, 2.6.1.57, 2.6.1.9
   2-Oxoglutarate + L-tyrosine <=> 3-(4-hydroxyphenyl)pyruvate + L-glutamate  (cytosol)
   Genes: ERR2221328.contigs.RAST.CDS.2686 or ERR2221328.contigs.RAST.CDS.1287 or ERR2221328.contigs.RAST.CDS.2403
Subsystem: Tyrosine metabolism

1. Acetyl Coenzyme A C-Acetyltransferase, EC 2.3.1.9
   2 Acetyl-CoA <=> Acetoacetyl-CoA + CoA  (cytosol)
   Genes: ERR2221328.contigs.RAST.CDS.2925 or ERR2221328.contigs.RAST.CDS.2925
Subsystem: Tryptophan metabolism

1. L-ascorbate 6-phosphate lactonase, EC 3.1.1.-
   L-ascorbate-6-phosphate + H2O => 3-keto-L-gulonate-6-phosphate + H+  (cytosol)
   Genes: ERR2221328.contigs.RAST.CDS.1994
Subsystem: Ascorbate and aldarate metabolism

1. NG,NG-Dimethyl-L-arginine dimethylamidohydrolase, EC 3.5.3.18
   NG,NG-Dimethyl-L-arginine + H2O <=> L-citrulline + Dimethylamine  (cytosol)
   Genes: ERR2221328.contigs.RAST.CDS.1312
2. Peptide-methionine thioredoxin-disulfide S-oxidoreductase
   H2O + Peptide-L-methionine + Oxidized thioredoxin <=> Peptide-L-methionine (R)-S-oxide + Reduced thioredoxin  (cytosol)
   Genes: ERR2221328.contigs.RAST.CDS.2338
Subsystem: Others

1. Sulfite reductase (ferredoxin), EC 1.8.7.1
   3 Oxidized ferredoxin + 3 H2O + Hydrogen sulfide <=> 3 Reduced ferredoxin + 2 H+ + Sulfite  (cytosol)
   Genes: ERR2221328.contigs.RAST.CDS.1140
2. Thioredoxin reductase (EC 1.8.1.9)
   H+ + NADPH + Oxidized thioredoxin <=> NADP+ + Reduced thioredoxin  (cytosol)
   Genes: ERR2221328.contigs.RAST.CDS.485 or ERR2221328.contigs.RAST.CDS.360
Subsystem: Sulfur metabolism

1. Glucose-1-Phosphate Thymidylyltransferase, EC 2.7.7.24
   dTTP + D-Glucose 1-phosphate + H+ => dTDP-glucose(2-) + Diphosphate  (cytosol)
   Genes: ERR2221328.contigs.RAST.CDS.2041
2. DTDPglucose 4, 6-Dehydratase, EC 4.2.1.46
   dTDP-glucose(2-) => dTDP-4-dehydro-6-deoxy-alpha-D-glucose(2-) + H2O  (cytosol)
   Genes: ERR2221328.contigs.RAST.CDS.2038
Subsystem: Nucleotide sugar metabolism

1. glutamyl-tRNA reductase, EC 1.2.1.70
   L-Glutamyl-tRNA(Glu) + H+ + NADPH => L-Glutamate 1-semialdehyde + NADP+ + tRNA (Glu)  (cytosol)
   Genes: ERR2221328.contigs.RAST.CDS.2167
2. Glutamyl-tRNA synthetase, EC 6.1.1.17
   ATP + L-glutamate + tRNA (Glu) => AMP + L-Glutamyl-tRNA(Glu) + Diphosphate  (cytosol)
   Genes: ERR2221328.contigs.RAST.CDS.1390
Subsystem: tRNA Charging

1. Carboxylic Acid Dissociation, EC 4.2.1.1
   CO2 + H2O <=> H+ + Bicarbonate  (cytosol)
   Genes: ERR2221328.contigs.RAST.CDS.1243
Subsystem: Miscellaneous

1. histidinol-phosphatase, EC 3.1.3.15
   H2O + L-Histidinol phosphate => L-Histidinol + phosphate  (cytosol)
   Genes: ERR2221328.contigs.RAST.CDS.669 or ERR2221328.contigs.RAST.CDS.1840
2. Imidazole Acetaldeyde Dehydrogenase, EC 1.2.1.3
   H2O + imidazole-4-acetaldehyde + NAD+ => 2 H+ + imidazol-4-ylacetate + NADH  (cytosol)
   Genes: ERR2221328.contigs.RAST.CDS.441
Subsystem: Histidine metabolism

1. Spore photoproduct lyase (EC 4.1.99.-)
   2-Methylnaphthalene + Fumarate => Naphthyl-2-methyl-succinic acid  (cytosol)
   Genes: ERR2221328.contigs.RAST.CDS.1926
Subsystem: Naphthalene degradation

1. Inorganic Diphosphatase, EC 3.6.1.1
   H2O + Diphosphate => H+ + 2 phosphate  (cytosol)
   Genes: ERR2221328.contigs.RAST.CDS.2707 or ERR2221328.contigs.RAST.CDS.2786
Subsystem: Oxidative phosphorylation

1. Isochorismate pyruvate-lyase (salicylate-forming), EC 4.1.99.-
   Isochorismate => Pyruvate + Salicylic acid, o-Hydroxybenzoic acid  (cytosol)
   Genes: ERR2221328.contigs.RAST.CDS.1926
Subsystem: Biosynthesis of siderophore group nonribosomal peptides

1. Selenophosphate Synthase, EC 2.7.9.3
   ATP + H2O + Selenide => AMP + phosphate + Selenophosphate  (cytosol)
   Genes: ERR2221328.contigs.RAST.CDS.2848
Subsystem: Selenoamino acid metabolism

1. Superoxide Dismutase, EC 1.15.1.1
   2 H+ + 2 superoxide => Hydrogen peroxide + O2  (cytosol)
   Genes: ERR2221328.contigs.RAST.CDS.831
2. hydrogen peroxide reductase (thioredoxin), EC 1.11.1.7
   Hydrogen peroxide + Reduced thioredoxin => 2 H2O + Oxidized thioredoxin  (cytosol)
   Genes: ERR2221328.contigs.RAST.CDS.486 or ERR2221328.contigs.RAST.CDS.1913
Subsystem: ROS detoxification

1. dTDP-4-dehydrorhamnose reductase, reversible, EC 1.1.1.133
   dTDP-4-dehydro-6-deoxy-L-mannose(2-) + H+ + NADPH <=> dTDP-L-rhamnose + NADP+  (cytosol)
   Genes: ERR2221328.contigs.RAST.CDS.2039
Subsystem: Lipopolysaccharide biosynthesis

1. ATP:(R)-Glycerate 3-Phosphotransferase Ec:2.7.1.31
   ATP + D-glycerate => 3-Phospho-D-glycerate + ADP + H+  (cytosol)
   Genes: ERR2221328.contigs.RAST.CDS.1780
Subsystem: Unassigned